Vitamins and Cofactor Biosynthesis in an organism or community that the file does not name
Subsystem of SRR9275155.asm1 (Gibbons-Lab/2021_microbiome_course_data), a genome-scale metabolic model of an organism or community that the file does not name. It holds 6 reactions and 4 genes.
The model file names no subsystems; reactions are grouped by the subsystem or pathway that their identifiers have in BiGG, VMH, KEGG or MetaCyc, so a group may be only a fragment of its pathway.

- Adenosyl-cobyric acid + 1-Aminopropan-2-ol + ATP → Adenosyl cobinamide + ADP + H+ + Phosphate in the cytosol. Adenosylcobinamide-phosphate synthase (EC 6.3.1.10), encoded by k141_146_14 or (k141_143_54 and k141_146_14).
- Adenosyl-cobyric acid + D-1-Aminopropan-2-ol O-phosphate + ATP → Adenosyl cobinamide phosphate + ADP + H+ + Phosphate in the cytosol. Adenosylcobinamide-phosphate synthase (EC 6.3.1.10), encoded by k141_146_14 or (k141_143_54 and k141_146_14).
- 4-Amino-5-hydroxymethyl-2-methylpyrimidine + CTP → 4-Amino-2-methyl-5-phosphomethylpyrimidine + CDP + H+ in the cytosol. Hydroxymethylpyrimidine kinase (CTP), encoded by k141_155_78.
- 4-Amino-5-hydroxymethyl-2-methylpyrimidine + UTP → 4-Amino-2-methyl-5-phosphomethylpyrimidine + H+ + UDP in the cytosol. Hydroxymethylpyrimidine kinase (UTP), encoded by k141_155_78.
- 4-Amino-5-hydroxymethyl-2-methylpyrimidine + GTP → 4-Amino-2-methyl-5-phosphomethylpyrimidine + GDP + H+ in the cytosol. Hydroxymethylpyrimidine kinase (GTP), encoded by k141_155_78.
- D-4'-Phosphopantothenate + CTP + L-Cysteine → N-((R)-4-Phosphopantothenoyl)-L-cysteine + CDP + H+ + Phosphate in the cytosol. Phosphopantothenate-cysteine ligase (EC 6.3.2.5), encoded by k141_169_8.